Cardiolipin Biosynthesis CL(a-13:0/a-25:0/a-13:0/a-21:0)[rac] (SMP0425511)

Organism: Mus musculus
Category: Metabolite Pathway / Metabolic

Summary
Cardiolipin (CL) is an important component of the inner mitochondrial membrane where it constitutes about 20% of the total lipid composition. It is essential for the optimal function of numerous enzymes that are involved in mitochondrial energy metabolism (Wikipedia). Cardiolipin biosynthesis occurs mainly in the mitochondria, but there also exists an alternative synthesis route for CDP-diacylglycerol that takes place in the endoplasmic reticulum. This second route may supplement this pathway. All membrane-localized enzymes are coloured dark green in the image. First, dihydroxyacetone phosphate (or glycerone phosphate) from glycolysis is used by the cytosolic enzyme glycerol-3-phosphate dehydrogenase [NAD(+)] to synthesize sn-glycerol 3-phosphate. Second, the mitochondrial outer membrane enzyme glycerol-3-phosphate acyltransferase esterifies an acyl-group to the sn-1 position of sn-glycerol 3-phosphate to form 1-acyl-sn-glycerol 3-phosphate (lysophosphatidic acid or LPA). Third, the enzyme 1-acyl-sn-glycerol-3-phosphate acyltransferase converts LPA into phosphatidic acid (PA or 1,2-diacyl-sn-glycerol 3-phosphate) by esterifying an acyl-group to the sn-2 position of the glycerol backbone. PA is then transferred to the inner mitochondrial membrane to continue cardiolipin synthesis. Fourth, magnesium-dependent phosphatidate cytidylyltransferase catalyzes the conversion of PA into CDP-diacylglycerol. Fifth, CDP-diacylglycerol--glycerol-3-phosphate 3-phosphatidyltransferase synthesizes phosphatidylglycerophosphate (PGP). Sixth, phosphatidylglycerophosphatase and protein-tyrosine phosphatase dephosphorylates PGP to form phosphatidylglycerol (PG). Last, cardiolipin synthase catalyzes the synthesis of cardiolipin by transferring a phosphatidyl group from a second CDP-diacylglycerol to PG. It requires a divalent metal cation cofactor.

Proteins
Glycerol-3-phosphate dehydrogenase [NAD(+)], cytoplasmic (Gpd1, P13707); Glycerol-3-phosphate dehydrogenase [NAD(+)], cytoplasmic (Gpd1, Q5DTS5); 1-Acyl-sn-glycerol-3-phosphate acyltransferase epsilon (Agpat5, Q9D1E8); 1-acyl-sn-glycerol-3-phosphate acyltransferase epsilon (Agpat5, Q8CGN6); Phosphatidate cytidylyltransferase 2 (Cds2, Q99L43); Phosphatidate cytidylyltransferase 2 (Cds2, Q6NSU1); CDP-diacylglycerol--glycerol-3-phosphate 3-phosphatidyltransferase, mitochondrial (Pgs1, Q8BHF7); CDP-diacylglycerol--glycerol-3-phosphate 3-phosphatidyltransferase, mitochondrial (Pgs1, Q8R4R7); Phosphatidylglycerophosphatase and protein-tyrosine phosphatase 1 (Ptpmt1, Q66GT5); Phosphatidylglycerophosphatase and protein-tyrosine phosphatase 1 (Ptpmt1, Q9D622); Glycerol-3-phosphate acyltransferase; Cardiolipin synthase

Genes in the diagram
Gpam, Crls1

Metabolites
Anteisopentacosanoyl-CoA; Anteisotridecanoyl-CoA; CDP-DG(a-13:0/a-21:0); CDP-DG(a-13:0/a-25:0); Coenzyme A; Cytidine monophosphate; Cytidine triphosphate; Dihydroxyacetone phosphate; Glycerol 3-phosphate; Hydrogen Ion; LysoPA(a-13:0/0:0); NAD; NADH; PA(a-13:0/a-25:0); PG(16:0/16:0); PGP(a-13:0/a-25:0); Phosphate; Pyrophosphate; Water

Reactions among these elements
1. Dihydroxyacetone phosphate + NADH => Glycerol 3-phosphate + NAD; catalysed by Glycerol-3-phosphate dehydrogenase [NAD(+)], cytoplasmic (Gpd1)
2. Anteisotridecanoyl-CoA + Glycerol 3-phosphate => Coenzyme A + LysoPA(a-13:0/0:0); catalysed by Glycerol-3-phosphate acyltransferase
3. LysoPA(a-13:0/0:0) + Anteisopentacosanoyl-CoA => PA(a-13:0/a-25:0) + Coenzyme A; catalysed by 1-Acyl-sn-glycerol-3-phosphate acyltransferase epsilon
4. Cytidine triphosphate + PA(a-13:0/a-25:0) => Pyrophosphate + CDP-DG(a-13:0/a-25:0); catalysed by Phosphatidate cytidylyltransferase 2
5. CDP-DG(a-13:0/a-25:0) + Glycerol 3-phosphate => PGP(a-13:0/a-25:0) + Cytidine monophosphate; catalysed by CDP-diacylglycerol--glycerol-3-phosphate 3-phosphatidyltransferase, mitochondrial

References
PMID 3027100, PMID 3755721, PMID 3015943, PMID 1721057, PMID 16682971, PMID 16141072